One subsystem of Model Exported from COBRA Toolbox (emilpaulitz/PCM), a genome-scale metabolic model of an organism or community that the file does not name: 5 reactions and 1 gene.

- H2O, water [chloroplast] + [GP1001] PA(16:0/16:0) [chloroplastMembrane] → Orthophosphate [chloroplast] + [GL0201] DG(16:0/16:0) [chloroplastMembrane]. phosphatic acid phosphatase (EC 3.1.3.4), encoded by ATYo_0_5G65050. PMID 17652095. KEGG R02239; MetaNetX MNXR147572.
- H2O, water [chloroplast] + [GP1001] PA(18:1(9Z)/16:0), prokaryotic [chloroplastMembrane] → Orthophosphate [chloroplast] + [GL0201] DG(18:1(9Z)/16:0), prokaryotic [chloroplastMembrane]. phosphatic acid phosphatase (EC 3.1.3.4), encoded by ATYo_0_5G65050. PMID 17652095. KEGG R02239; MetaNetX MNXR147572.
- H2O, water [chloroplast] + [GP1001] PA(16:0/18:2(9Z,12Z)), eukaryotic [chloroplastMembrane] → Orthophosphate [chloroplast] + [GL0201] DG(16:0/18:2(9Z,12Z)), eukaryotic [chloroplastMembrane]. phosphatic acid phosphatase (EC 3.1.3.4), encoded by ATYo_0_5G65050. PMID 17652095. KEGG R02239; MetaNetX MNXR147572.
- H2O, water [chloroplast] + [GP1001] PA(18:2(9Z,12Z)/18:2(9Z,12Z)) [chloroplastMembrane] → Orthophosphate [chloroplast] + [GL0201] DG(18:2(9Z,12Z)/18:2(9Z,12Z)) [chloroplastMembrane]. phosphatic acid phosphatase (EC 3.1.3.4), encoded by ATYo_0_5G65050. PMID 17652095. KEGG R02239; MetaNetX MNXR147572.
- H2O, water [chloroplast] + [GP1001] PA(18:1(9Z)_18:2(9Z,12Z)) [chloroplastMembrane] → Orthophosphate [chloroplast] + [GL0201] DG(18:1(9Z)_18:2(9Z,12Z)) [chloroplastMembrane]. phosphatic acid phosphatase (EC 3.1.3.4), encoded by ATYo_0_5G65050. PMID 17652095. KEGG R02239; MetaNetX MNXR147572.

Subsystem: diacylglycerol synthesis, chloroplast